One subsystem of SRR9220797.asm1 (Gibbons-Lab/2021_microbiome_course_data), a genome-scale metabolic model of an organism or community that the file does not name: 4 reactions and 1 gene.
The model file names no subsystems; reactions are grouped by the subsystem or pathway that their identifiers have in BiGG, VMH, KEGG or MetaCyc, so a group may be only a fragment of its pathway.

reaction | equation | compartment | EC | gene rule | PMID
Fatty acid biosynthesis (n-C14:1) | Dodecanoyl-ACP (n-C12:0ACP) + 2 H+ + Malonyl-[acyl-carrier protein] + Nicotinamide adenine dinucleotide phosphate - reduced → Acyl carrier protein + CO2 + H2O + Nicotinamide adenine dinucleotide phosphate + Cis-tetradec-7-enoyl-[acyl-carrier protein] (n-C14:1) | cytosol | - | - | -
B-ketoacyl synthetase (octadecanoate) | Acetyl-CoA + 23 H+ + 8 Malonyl CoA + 16 Nicotinamide adenine dinucleotide phosphate - reduced → 8 CO2 + 9 Coenzyme A + 7 H2O + 16 Nicotinamide adenine dinucleotide phosphate + Octadecanoate (n-C18:0) | cytosol | 2.3.1.41 | k141_21_217 | -
B-ketoacyl synthetase (n-C18:1) | Acetyl-CoA + 22 H+ + 8 Malonyl CoA + 15 Nicotinamide adenine dinucleotide phosphate - reduced → 8 CO2 + 9 Coenzyme A + 7 H2O + 15 Nicotinamide adenine dinucleotide phosphate + Octadecenoate (n-C18:1) | cytosol | - | k141_21_217 | -
B-ketoacyl synthetase (n-C16:1) | Acetyl-CoA + 19 H+ + 7 Malonyl CoA + 13 Nicotinamide adenine dinucleotide phosphate - reduced → 7 CO2 + 8 Coenzyme A + 6 H2O + Hexadecenoate (n-C16:1) + 13 Nicotinamide adenine dinucleotide phosphate | cytosol | - | k141_21_217 | -

Subsystem: Fatty acid synthesis